Glycerophospholipid metabolism in Eubacterium cylindroides T2 87 (part 2 of 2)
Subsystem of AGORA2 Eubacterium cylindroides T2 87, a genome-scale metabolic model of Eubacterium cylindroides T2 87, version 2.01. It holds 151 reactions and 13 genes.

78. anteisoheptadecanoyl-UDP-glucosyltransferase (monoglucosyl) (AIHDUDPMG)
   1,2-Dianteisoheptadecanoyl-sn-glycerol + UDPglucose <-> H+ + Monoglucosyl-1,2 dianteisoheptadecanoylglycerol + UDP  (cytosol)
   MetaNetX MNXR80529

79. anteisoheptadecanoyl-UDP-glucosyltransferase (diglucosyl) (AIHDUPDG)
   Monoglucosyl-1,2 dianteisoheptadecanoylglycerol + UDPglucose <-> Diglucosyl-1,2 dianteisoheptadecanoylglycerol + H+ + UDP  (cytosol)
   MetaNetX MNXR80520

80. anteisoheptadecanoyl-Diacylglycerol kinase (IAHDGK), EC 2.7.1.107
   1,2-Dianteisoheptadecanoyl-sn-glycerol + ATP -> ADP + H+ + 1,2-dianteisoheptadecanoyl-sn-glycerol 3-phosphate (14-methyl-hexadecanoyl, anteiso-C17)  (cytosol)
   Genes: g.3100.peg.1669
   MetaNetX MNXR28711

81. isotetradecanoyl-glycerol-3-phosphate O-acyltransferase (G3PATI14), EC 2.3.1.15
   Glycerol 3-phosphate + H+ + fa1coa,Iso-C14:0 CoA Isotetradecanoyl-CoA -> 1-isotetradecanoyl-sn-glycerol 3-phosphate (12-methyl-tridecanoyl, iso-C14) + CoA  (cytosol)
   Genes: g.3100.peg.697 and unknown gene
   MetaNetX MNXR28664

82. isotetradecanoyl-1-acylglycerol-3-phosphate O-acyltransferase (ACOAAGPATI14), EC 2.3.1.51
   1-isotetradecanoyl-sn-glycerol 3-phosphate (12-methyl-tridecanoyl, iso-C14) + fa1coa,Iso-C14:0 CoA Isotetradecanoyl-CoA -> CoA + H+ + 1,2-diisotetradecanoyl-sn-glycerol 3-phosphate (12-methyl-tridecanoyl, iso-C14)  (cytosol)
   Genes: g.3100.peg.1591
   MetaNetX MNXR28673

83. isotetradecanoyl-phosphatidate cytidylyltransferase (DASYNI14), EC 2.7.7.41
   CTP + H+ + 1,2-diisotetradecanoyl-sn-glycerol 3-phosphate (12-methyl-tridecanoyl, iso-C14) -> CDP-1,2-diisotetradecanoylglycerol (12-methyl-tridecanoyl, iso-C14) + Diphosphate  (cytosol)
   Genes: g.3100.peg.666
   MetaNetX MNXR80503

84. isotetradecanoyl-CDPdiacylglycerolsn-glycerol-3-phosphate 3-phosphatidyltransferase (PGSAI14), EC 2.7.8.5
   CDP-1,2-diisotetradecanoylglycerol (12-methyl-tridecanoyl, iso-C14) + Glycerol 3-phosphate -> CMP + H+ + Phosphatidylglycerophosphate (12-methyltridecanoyl, iso-C14)  (cytosol)
   Genes: g.3100.peg.850
   MetaNetX MNXR28718

85. isopentadecanoyl-glycerol-3-phosphate O-acyltransferase (G3PATI15), EC 2.3.1.15
   Glycerol 3-phosphate + H+ + fa3coa,Iso-C15:0 CoA Isopentadecanoyl-CoA -> 1-isopentadecanoyl-sn-glycerol 3-phosphate (13-methyl-tetradecanoyl, iso-C15) + CoA  (cytosol)
   Genes: g.3100.peg.697 and unknown gene
   MetaNetX MNXR28665

86. isopentadecanoyl-1-acylglycerol-3-phosphate O-acyltransferase (ACOAAGPATI15), EC 2.3.1.51
   1-isopentadecanoyl-sn-glycerol 3-phosphate (13-methyl-tetradecanoyl, iso-C15) + fa3coa,Iso-C15:0 CoA Isopentadecanoyl-CoA -> CoA + H+ + 1,2-diisopentadecanoyl-sn-glycerol 3-phosphate (13-methyl-tetradecanoyl, iso-C15)  (cytosol)
   Genes: g.3100.peg.1591
   MetaNetX MNXR28674

87. isopentadecanoyl-phosphatidate cytidylyltransferase (DASYNI15), EC 2.7.7.41
   CTP + H+ + 1,2-diisopentadecanoyl-sn-glycerol 3-phosphate (13-methyl-tetradecanoyl, iso-C15) -> CDP-1,2-diisopentadecanoylglycerol (13-methyl-tetradecanoyl, iso-C15) + Diphosphate  (cytosol)
   Genes: g.3100.peg.666
   MetaNetX MNXR80504

88. isopentadecanoyl-CDPdiacylglycerolsn-glycerol-3-phosphate 3-phosphatidyltransferase (PGSAI15), EC 2.7.8.5
   CDP-1,2-diisopentadecanoylglycerol (13-methyl-tetradecanoyl, iso-C15) + Glycerol 3-phosphate -> CMP + H+ + Phosphatidylglycerophosphate (13-methyltetradecanoyl, iso-C15)  (cytosol)
   Genes: g.3100.peg.850
   MetaNetX MNXR28719

89. isohexadecanoyl-glycerol-3-phosphate O-acyltransferase (G3PATI16), EC 2.3.1.15
   Glycerol 3-phosphate + H+ + fa6coa,Iso-C16:0 CoA Isohexadecanoyl-CoA -> 1-isohexadecanoyl-sn-glycerol 3-phosphate (14-methyl-pentadecanoyl, iso-C16) + CoA  (cytosol)
   Genes: g.3100.peg.697 and unknown gene
   MetaNetX MNXR28667

90. isohexadecanoyl-1-acylglycerol-3-phosphate O-acyltransferase (ACOAAGPATI16), EC 2.3.1.51
   1-isohexadecanoyl-sn-glycerol 3-phosphate (14-methyl-pentadecanoyl, iso-C16) + fa6coa,Iso-C16:0 CoA Isohexadecanoyl-CoA -> CoA + H+ + 1,2-diisohexadecanoyl-sn-glycerol 3-phosphate (14-methyl-pentadecanoyl, iso-C16)  (cytosol)
   Genes: g.3100.peg.1591
   MetaNetX MNXR28676

91. isohexadecanoyl-phosphatidate cytidylyltransferase (DASYNI16), EC 2.7.7.41
   CTP + H+ + 1,2-diisohexadecanoyl-sn-glycerol 3-phosphate (14-methyl-pentadecanoyl, iso-C16) -> CDP-1,2-diisohexadecanoylglycerol (14-methyl-pentadecanoyl, iso-C16) + Diphosphate  (cytosol)
   Genes: g.3100.peg.666
   MetaNetX MNXR80506

92. isohexadecanoyl-CDPdiacylglycerolsn-glycerol-3-phosphate 3-phosphatidyltransferase (PGSAI16), EC 2.7.8.5
   CDP-1,2-diisohexadecanoylglycerol (14-methyl-pentadecanoyl, iso-C16) + Glycerol 3-phosphate -> CMP + H+ + Phosphatidylglycerophosphate (14-methylpentadecanoyl, iso-C16)  (cytosol)
   Genes: g.3100.peg.850
   MetaNetX MNXR28721

93. isoheptadecanoyl-glycerol-3-phosphate O-acyltransferase (G3PATI17), EC 2.3.1.15
   Glycerol 3-phosphate + fa11coa, Iso-C17:0 CoA Isoheptadecanoyl-CoA -> 1-isoheptadecanoyl-sn-glycerol 3-phosphate (15-methyl-hexadecanoyl, iso-C17) + CoA  (cytosol)
   Genes: g.3100.peg.697 and unknown gene
   MetaNetX MNXR28662

94. isoheptadecanoyl-1-acylglycerol-3-phosphate O-acyltransferase (ACOAAGPATI17), EC 2.3.1.51
   1-isoheptadecanoyl-sn-glycerol 3-phosphate (15-methyl-hexadecanoyl, iso-C17) + fa11coa, Iso-C17:0 CoA Isoheptadecanoyl-CoA -> CoA + 1,2-diisoheptadecanoyl-sn-glycerol 3-phosphate (15-methyl-hexadecanoyl, iso-C17)  (cytosol)
   Genes: g.3100.peg.1591
   MetaNetX MNXR28672

95. isoheptadecanoyl-phosphatidate cytidylyltransferase (DASYNI17), EC 2.7.7.41
   CTP + H+ + 1,2-diisoheptadecanoyl-sn-glycerol 3-phosphate (15-methyl-hexadecanoyl, iso-C17) -> CDP-1,2-diisoheptadecanoylglycerol (15-methyl-hexadecanoyl, iso-C17) + Diphosphate  (cytosol)
   Genes: g.3100.peg.666
   MetaNetX MNXR80501

96. isoheptadecanoyl-CDPdiacylglycerolsn-glycerol-3-phosphate 3-phosphatidyltransferase (PGSAI17), EC 2.7.8.5
   CDP-1,2-diisoheptadecanoylglycerol (15-methyl-hexadecanoyl, iso-C17) + Glycerol 3-phosphate -> CMP + H+ + Phosphatidylglycerophosphate (15-methyl-hexadecanoyl, iso-C17)  (cytosol)
   Genes: g.3100.peg.850
   MetaNetX MNXR28716

97. isoheptadecanoyl-Phosphatidylglycerophosphate phosphohydrolase (PGPPI17), EC 3.1.3.27
   H2O + Phosphatidylglycerophosphate (15-methyl-hexadecanoyl, iso-C17) -> Phosphatidylglycerol (15-methyl-hexadecanoyl, iso-C17) + phosphate  (cytosol)
   MetaNetX MNXR28722

98. isoheptadecanoyl-CDPdiacylglycerol-serine O-phosphatidyltransferase (PSSAI17), EC 2.7.8.8
   CDP-1,2-diisoheptadecanoylglycerol (15-methyl-hexadecanoyl, iso-C17) + L-serine -> CMP + H+ + Phosphatidylserine (15-methyl-hexadecanoyl, iso-C17)  (cytosol)
   MetaNetX MNXR28683

99. isoheptadecanoyl-phosphatidylserine decarboxylase (PSDI17), EC 4.1.1.65
   H+ + Phosphatidylserine (15-methyl-hexadecanoyl, iso-C17) -> CO2 + Phosphatidylethanolamine (15-methyl-hexadecanoyl, iso-C17)  (cytosol)
   MetaNetX MNXR28689

100. isoheptadecanoyl-phosphatidic acid phosphatase (PAI17P), EC 3.1.3.4
   H2O + 1,2-diisoheptadecanoyl-sn-glycerol 3-phosphate (15-methyl-hexadecanoyl, iso-C17) -> 1,2-Diisoheptadecanoyl-sn-glycerol + phosphate  (cytosol)
   MetaNetX MNXR28695

101. isoheptadecanoyl-Diacylglycerol kinase (IHDGK), EC 2.7.1.107
   1,2-Diisoheptadecanoyl-sn-glycerol + ATP -> ADP + H+ + 1,2-diisoheptadecanoyl-sn-glycerol 3-phosphate (15-methyl-hexadecanoyl, iso-C17)  (cytosol)
   Genes: g.3100.peg.1669
   MetaNetX MNXR28710

102. glycerol-3-phosphate cytidylyltransferase (G3PCT), EC 2.7.7.39
   CTP + Glycerol 3-phosphate + H+ -> CDPglycerol + Diphosphate  (cytosol)
   MetaNetX MNXR99874

103. Glycerol-3-Phosphate Dehydrogenase (NAD) (G3PD1), EC 1.1.1.94
   Glycerol 3-phosphate + NAD+ <-> Dihydroxyacetone phosphate + H+ + NADH  (cytosol)
   Genes: g.3100.peg.143
   MetaNetX MNXR2438

104. glycerol-3-phosphate dehydrogenase (NADP) (G3PD2), EC 1.1.1.94
   Glycerol 3-phosphate + NADP+ -> Dihydroxyacetone phosphate + H+ + NADPH  (cytosol)
   Genes: g.3100.peg.143
   Rhea 11099; KEGG R00844; MetaNetX MNXR99877

105. Phosphatidylserine syntase (n-C18:0) (PSSA180), EC 2.7.8.8
   CDP-1,2-dioctadecanoylglycerol + L-serine -> CMP + H+ + phosphatidylserine (dioctadecanoyl, n-C18:0)  (cytosol)
   MetaNetX MNXR69817

106. Phosphatidylserine decarboxylase (n-C18:0) (PSD180), EC 4.1.1.65
   H+ + phosphatidylserine (dioctadecanoyl, n-C18:0) -> CO2 + phosphatidylethanolamine (dioctadecanoyl, n-C18:0)  (cytosol)
   MetaNetX MNXR69806

107. diacylglycerol kinase (n-C12:0) (DAGK120), EC 2.7.1.107
   1,2-Diacyl-sn-glycerol (didodecanoyl, n-C12:0) + ATP -> ADP + H+ + 1,2-didodecanoyl-sn-glycerol 3-phosphate  (cytosol)
   Genes: g.3100.peg.1669
   MetaNetX MNXR94179

108. diacylglycerol kinase (n-C14:0) (DAGK140), EC 2.7.1.107
   1,2-Diacyl-sn-glycerol (ditetradecanoyl, n-C14:0) + ATP -> ADP + H+ + 1,2-ditetradecanoyl-sn-glycerol 3-phosphate  (cytosol)
   Genes: g.3100.peg.1669
   MetaNetX MNXR94180

109. diacylglycerol kinase (n-C14:1) (DAGK141), EC 2.7.1.107
   1,2-Diacyl-sn-glycerol (ditetradec-7-enoyl, n-C14:1) + ATP -> ADP + H+ + 1,2-ditetradec-7-enoyl-sn-glycerol 3-phosphate  (cytosol)
   Genes: g.3100.peg.1669
   MetaNetX MNXR94181

110. diacylglycerol kinase (n-C16:0) (DAGK160), EC 2.7.1.107
   1,2-Diacyl-sn-glycerol (dihexadecanoyl, n-C16:0) + ATP -> ADP + H+ + 1,2-dihexadecanoyl-sn-glycerol 3-phosphate  (cytosol)
   Genes: g.3100.peg.1669
   MetaNetX MNXR82117

111. diacylglycerol kinase (n-C16:1) (DAGK161), EC 2.7.1.107
   1,2-Diacyl-sn-glycerol (dihexadec-9-enoyl, n-C16:1) + ATP -> ADP + H+ + 1,2-dihexadec-9-enoyl-sn-glycerol 3-phosphate  (cytosol)
   Genes: g.3100.peg.1669
   MetaNetX MNXR94182

112. diacylglycerol kinase (n-C18:1) (DAGK181), EC 2.7.1.107
   1,2-Diacyl-sn-glycerol (dioctadec-11-enoyl, n-C18:1) + ATP -> ADP + H+ + 1,2-dioctadec-11-enoyl-sn-glycerol 3-phosphate  (cytosol)
   Genes: g.3100.peg.1669
   MetaNetX MNXR94184

113. anteisopentadecanoyl-Diacylglycerol kinase (IAPDGK), EC 2.7.1.107
   1,2-Dianteisopentadecanoyl-sn-glycerol + ATP -> ADP + H+ + 1,2-dianteisopentadecanoyl-sn-glycerol 3-phosphate (12-methyl-tetradecanoyl, anteiso-C15)  (cytosol)
   Genes: g.3100.peg.1669
   MetaNetX MNXR28714

114. isohexadecanoyl-Diacylglycerol kinase (IHXDGK), EC 2.7.1.107
   1,2-Diisohexadecanoyl-sn-glycerol + ATP -> ADP + H+ + 1,2-diisohexadecanoyl-sn-glycerol 3-phosphate (14-methyl-pentadecanoyl, iso-C16)  (cytosol)
   Genes: g.3100.peg.1669
   MetaNetX MNXR28715

115. isopentadecanoyl-Diacylglycerol kinase (IPDGK), EC 2.7.1.107
   1,2-Diisopentadecanoyl-sn-glycerol + ATP -> ADP + H+ + 1,2-diisopentadecanoyl-sn-glycerol 3-phosphate (13-methyl-tetradecanoyl, iso-C15)  (cytosol)
   Genes: g.3100.peg.1669
   MetaNetX MNXR28713

116. isotetradecanoyl-Diacylglycerol kinase (ITDGK), EC 2.7.1.107
   1,2-Diisotetradecanoyl-sn-glycerol + ATP -> ADP + H+ + 1,2-diisotetradecanoyl-sn-glycerol 3-phosphate (12-methyl-tridecanoyl, iso-C14)  (cytosol)
   Genes: g.3100.peg.1669
   MetaNetX MNXR28712

117. Lysophospholipase L1 (2-acylglycerophosphoethanolamine, n-C12:0) (LPLIPAL1E120), EC 3.1.1.5
   1-Acyl-sn-glycero-3-phosphoethanolamine (n-C12:0) + H2O -> laurate + sn-Glycero-3-phosphoethanolamine + H+  (cytosol)
   Genes: g.3100.peg.1424
   MetaNetX MNXR94194

118. Lysophospholipase L1 (2-acylglycerophosphoethanolamine, n-C14:0) (LPLIPAL1E140), EC 3.1.1.5
   1-Acyl-sn-glycero-3-phosphoethanolamine (n-C14:0) + H2O -> sn-Glycero-3-phosphoethanolamine + H+ + tetradecanoate (n-C14:0)  (cytosol)
   Genes: g.3100.peg.1424
   MetaNetX MNXR3277

119. Lysophospholipase L1 (2-acylglycerophosphoethanolamine, n-C14:1) (LPLIPAL1E141), EC 3.1.1.5
   1-Acyl-sn-glycero-3-phosphoethanolamine (n-C14:1) + H2O -> sn-Glycero-3-phosphoethanolamine + H+ + tetradecenoate (n-C14:1)  (cytosol)
   Genes: g.3100.peg.1424
   MetaNetX MNXR94195

120. Lysophospholipase L1 (2-acylglycerophosphoethanolamine, n-C16:0) (LPLIPAL1E160), EC 3.1.1.5
   1-Acyl-sn-glycero-3-phosphoethanolamine (n-C16:0) + H2O -> sn-Glycero-3-phosphoethanolamine + H+ + Hexadecanoate (n-C16:0)  (cytosol)
   Genes: g.3100.peg.1424
   MetaNetX MNXR3279

121. Lysophospholipase L1 (2-acylglycerophosphoethanolamine, n-C16:1) (LPLIPAL1E161), EC 3.1.1.5
   1-Acyl-sn-glycero-3-phosphoethanolamine (n-C16:1) + H2O -> sn-Glycero-3-phosphoethanolamine + H+ + Hexadecenoate (n-C16:1)  (cytosol)
   Genes: g.3100.peg.1424
   MetaNetX MNXR94196

122. Lysophospholipase L1 (2-acylglycerophosphoethanolamine, n-C18:0) (LPLIPAL1E180), EC 3.1.1.5
   1-Acyl-sn-glycero-3-phosphoethanolamine (n-C18:0) + H2O -> sn-Glycero-3-phosphoethanolamine + H+ + octadecanoate (n-C18:0)  (cytosol)
   Genes: g.3100.peg.1424
   MetaNetX MNXR80382

123. Lysophospholipase L1 (2-acylglycerophosphoethanolamine, n-C18:1) (LPLIPAL1E181), EC 3.1.1.5
   1-Acyl-sn-glycero-3-phosphoethanolamine (n-C18:1) + H2O -> sn-Glycero-3-phosphoethanolamine + H+ + octadecenoate (n-C18:1)  (cytosol)
   Genes: g.3100.peg.1424
   MetaNetX MNXR80383

124. Lysophospholipase L1 (2-acylglycerophosphoglycerol, n-C12:0) (LPLIPAL1G120), EC 3.1.1.5
   1-Acyl-sn-glycero-3-phosphoglycerol (n-C12:0) + H2O -> laurate + Glycerophosphoglycerol + H+  (cytosol)
   Genes: g.3100.peg.1424
   MetaNetX MNXR94197

125. Lysophospholipase L1 (2-acylglycerophosphoglycerol, n-C14:0) (LPLIPAL1G140), EC 3.1.1.5
   1-Acyl-sn-glycero-3-phosphoglycerol (n-C14:0) + H2O -> Glycerophosphoglycerol + H+ + tetradecanoate (n-C14:0)  (cytosol)
   Genes: g.3100.peg.1424
   MetaNetX MNXR94198

126. Lysophospholipase L1 (2-acylglycerophosphoglycerol, n-C14:1) (LPLIPAL1G141), EC 3.1.1.5
   1-Acyl-sn-glycero-3-phosphoglycerol (n-C14:1) + H2O -> Glycerophosphoglycerol + H+ + tetradecenoate (n-C14:1)  (cytosol)
   Genes: g.3100.peg.1424
   MetaNetX MNXR94199

127. Lysophospholipase L1 (2-acylglycerophosphoglycerol, n-C16:0) (LPLIPAL1G160), EC 3.1.1.5
   1-Acyl-sn-glycero-3-phosphoglycerol (n-C16:0) + H2O -> Glycerophosphoglycerol + H+ + Hexadecanoate (n-C16:0)  (cytosol)
   Genes: g.3100.peg.1424
   MetaNetX MNXR94200

128. Lysophospholipase L1 (2-acylglycerophosphoglycerol, n-C16:1) (LPLIPAL1G161), EC 3.1.1.5
   1-Acyl-sn-glycero-3-phosphoglycerol (n-C16:1) + H2O -> Glycerophosphoglycerol + H+ + Hexadecenoate (n-C16:1)  (cytosol)
   Genes: g.3100.peg.1424
   MetaNetX MNXR94201

129. Lysophospholipase L1 (2-acylglycerophosphoglycerol, n-C18:0) (LPLIPAL1G180), EC 3.1.1.5
   1-Acyl-sn-glycero-3-phosphoglycerol (n-C18:0) + H2O -> Glycerophosphoglycerol + H+ + octadecanoate (n-C18:0)  (cytosol)
   Genes: g.3100.peg.1424
   MetaNetX MNXR94202

130. Lysophospholipase L1 (2-acylglycerophosphoglycerol, n-C18:1) (LPLIPAL1G181), EC 3.1.1.5
   1-Acyl-sn-glycero-3-phosphoglycerol (n-C18:1) + H2O -> Glycerophosphoglycerol + H+ + octadecenoate (n-C18:1)  (cytosol)
   Genes: g.3100.peg.1424
   MetaNetX MNXR69346

131. Lysophospholipase L2 (2-acylglycerophosphotidate, n-C12:0) (LPLIPAL2A120), EC 3.1.1.5
   2-dodecanoyl-sn-glycerol 3-phosphate + H2O -> laurate + Glycerol 3-phosphate + 2 H+  (cytosol)
   Genes: g.3100.peg.1424
   MetaNetX MNXR69347

132. Lysophospholipase L2 (2-acylglycerophosphotidate, n-C14:0) (LPLIPAL2A140), EC 3.1.1.5
   2-tetradecanoyl-sn-glycerol 3-phosphate + H2O -> Glycerol 3-phosphate + 2 H+ + tetradecanoate (n-C14:0)  (cytosol)
   Genes: g.3100.peg.1424
   MetaNetX MNXR69348

133. Lysophospholipase L2 (2-acylglycerophosphotidate, n-C14:1) (LPLIPAL2A141), EC 3.1.1.5
   2-tetradec-7-enoyl-sn-glycerol 3-phosphate + H2O -> Glycerol 3-phosphate + 2 H+ + tetradecenoate (n-C14:1)  (cytosol)
   Genes: g.3100.peg.1424
   MetaNetX MNXR69349

134. Lysophospholipase L2 (2-acylglycerophosphotidate, n-C16:0) (LPLIPAL2A160), EC 3.1.1.5
   2-hexadecanoyl-sn-glycerol 3-phosphate + H2O -> Glycerol 3-phosphate + 2 H+ + Hexadecanoate (n-C16:0)  (cytosol)
   Genes: g.3100.peg.1424
   MetaNetX MNXR83224

135. Lysophospholipase L2 (2-acylglycerophosphotidate, n-C16:1) (LPLIPAL2A161), EC 3.1.1.5
   2-hexadec-9-enoyl-sn-glycerol 3-phosphate + H2O -> Glycerol 3-phosphate + 2 H+ + Hexadecenoate (n-C16:1)  (cytosol)
   Genes: g.3100.peg.1424
   MetaNetX MNXR80385

136. Lysophospholipase L2 (2-acylglycerophosphotidate, n-C18:0) (LPLIPAL2A180), EC 3.1.1.5
   2-octadecanoyl-sn-glycerol 3-phosphate + H2O -> Glycerol 3-phosphate + 2 H+ + octadecanoate (n-C18:0)  (cytosol)
   Genes: g.3100.peg.1424
   MetaNetX MNXR83225

137. Lysophospholipase L2 (2-acylglycerophosphotidate, n-C18:1) (LPLIPAL2A181), EC 3.1.1.5
   2-octadec-11-enoyl-sn-glycerol 3-phosphate + H2O -> Glycerol 3-phosphate + 2 H+ + octadecenoate (n-C18:1)  (cytosol)
   Genes: g.3100.peg.1424
   MetaNetX MNXR69352

138. Lysophospholipase L2 (2-acylglycerophosphoethanolamine, n-C12:0) (LPLIPAL2E120), EC 3.1.1.5
   2-Acyl-sn-glycero-3-phosphoethanolamine (n-C12:0) + H2O -> laurate + sn-Glycero-3-phosphoethanolamine + H+  (cytosol)
   Genes: g.3100.peg.1424
   MetaNetX MNXR94217

139. Lysophospholipase L2 (2-acylglycerophosphoethanolamine, n-C14:0) (LPLIPAL2E140), EC 3.1.1.5
   2-Acyl-sn-glycero-3-phosphoethanolamine (n-C14:0) + H2O -> sn-Glycero-3-phosphoethanolamine + H+ + tetradecanoate (n-C14:0)  (cytosol)
   Genes: g.3100.peg.1424
   MetaNetX MNXR3312

140. Lysophospholipase L2 (2-acylglycerophosphoethanolamine, n-C14:1) (LPLIPAL2E141), EC 3.1.1.5
   2-Acyl-sn-glycero-3-phosphoethanolamine (n-C14:1) + H2O -> sn-Glycero-3-phosphoethanolamine + H+ + tetradecenoate (n-C14:1)  (cytosol)
   Genes: g.3100.peg.1424
   MetaNetX MNXR94218

141. Lysophospholipase L2 (2-acylglycerophosphoethanolamine, n-C16:0) (LPLIPAL2E160), EC 3.1.1.5
   2-Acyl-sn-glycero-3-phosphoethanolamine (n-C16:0) + H2O -> sn-Glycero-3-phosphoethanolamine + H+ + Hexadecanoate (n-C16:0)  (cytosol)
   Genes: g.3100.peg.1424
   MetaNetX MNXR69370

142. Lysophospholipase L2 (2-acylglycerophosphoethanolamine, n-C16:1) (LPLIPAL2E161), EC 3.1.1.5
   2-Acyl-sn-glycero-3-phosphoethanolamine (n-C16:1) + H2O -> sn-Glycero-3-phosphoethanolamine + H+ + Hexadecenoate (n-C16:1)  (cytosol)
   Genes: g.3100.peg.1424
   MetaNetX MNXR94219

143. Lysophospholipase L2 (2-acylglycerophosphoethanolamine, n-C18:0) (LPLIPAL2E180), EC 3.1.1.5
   2-Acyl-sn-glycero-3-phosphoethanolamine (n-C18:0) + H2O -> sn-Glycero-3-phosphoethanolamine + H+ + octadecanoate (n-C18:0)  (cytosol)
   Genes: g.3100.peg.1424
   MetaNetX MNXR69371

144. Lysophospholipase L2 (2-acylglycerophosphoethanolamine, n-C18:1) (LPLIPAL2E181), EC 3.1.1.5
   2-Acyl-sn-glycero-3-phosphoethanolamine (n-C18:1) + H2O -> sn-Glycero-3-phosphoethanolamine + H+ + octadecenoate (n-C18:1)  (cytosol)
   Genes: g.3100.peg.1424
   MetaNetX MNXR94220

145. Lysophospholipase L2 (2-acylglycerophosphoglycerol, n-C12:0) (LPLIPAL2G120), EC 3.1.1.5
   2-Acyl-sn-glycero-3-phosphoglycerol (n-C12:0) + H2O -> laurate + Glycerophosphoglycerol + H+  (cytosol)
   Genes: g.3100.peg.1424
   MetaNetX MNXR94221

146. Lysophospholipase L2 (2-acylglycerophosphoglycerol, n-C14:0) (LPLIPAL2G140), EC 3.1.1.5
   2-Acyl-sn-glycero-3-phosphoglycerol (n-C14:0) + H2O -> Glycerophosphoglycerol + H+ + tetradecanoate (n-C14:0)  (cytosol)
   Genes: g.3100.peg.1424
   MetaNetX MNXR94222

147. Lysophospholipase L2 (2-acylglycerophosphoglycerol, n-C14:1) (LPLIPAL2G141), EC 3.1.1.5
   2-Acyl-sn-glycero-3-phosphoglycerol (n-C14:1) + H2O -> Glycerophosphoglycerol + H+ + tetradecenoate (n-C14:1)  (cytosol)
   Genes: g.3100.peg.1424
   MetaNetX MNXR94223

148. Lysophospholipase L2 (2-acylglycerophosphoglycerol, n-C16:0) (LPLIPAL2G160), EC 3.1.1.5
   2-Acyl-sn-glycero-3-phosphoglycerol (n-C16:0) + H2O -> Glycerophosphoglycerol + H+ + Hexadecanoate (n-C16:0)  (cytosol)
   Genes: g.3100.peg.1424
   MetaNetX MNXR94224

149. Lysophospholipase L2 (2-acylglycerophosphoglycerol, n-C16:1) (LPLIPAL2G161), EC 3.1.1.5
   2-Acyl-sn-glycero-3-phosphoglycerol (n-C16:1) + H2O -> Glycerophosphoglycerol + H+ + Hexadecenoate (n-C16:1)  (cytosol)
   Genes: g.3100.peg.1424
   MetaNetX MNXR94225

150. Lysophospholipase L2 (2-acylglycerophosphoglycerol, n-C18:0) (LPLIPAL2G180), EC 3.1.1.5
   2-Acyl-sn-glycero-3-phosphoglycerol (n-C18:0) + H2O -> Glycerophosphoglycerol + H+ + octadecanoate (n-C18:0)  (cytosol)
   Genes: g.3100.peg.1424
   MetaNetX MNXR94226

151. Lysophospholipase L2 (2-acylglycerophosphoglycerol, n-C18:1) (LPLIPAL2G181), EC 3.1.1.5
   2-Acyl-sn-glycero-3-phosphoglycerol (n-C18:1) + H2O -> Glycerophosphoglycerol + H+ + octadecenoate (n-C18:1)  (cytosol)
   Genes: g.3100.peg.1424
   MetaNetX MNXR94227